Transport [vm, gm] in Saccharomyces cerevisiae S288C
Subsystem of Model Exported from COBRA Toolbox (hongzhonglu/yeast_GEM_multi_omics_analysis), a genome-scale metabolic model of Saccharomyces cerevisiae S288C. It holds 8 reactions.

reaction | equation | compartment | EC | gene rule | PMID
1-phosphatidyl-1D-myo-inositol 3-phosphate (1-16:0, 2-16:1) transport, vacuolar membrane-Golgi membrane | 1-phosphatidyl-1D-myo-inositol 3-phosphate (1-16:0, 2-16:1) (s_3392) ⇌ 1-phosphatidyl-1D-myo-inositol 3-phosphate (1-16:0, 2-16:1) (s_3568) | cytoplasm | - | - | -
1-phosphatidyl-1D-myo-inositol 3-phosphate (1-16:1, 2-16:1) transport, vacuolar membrane-Golgi membrane | 1-phosphatidyl-1D-myo-inositol 3-phosphate (1-16:1, 2-16:1) (s_3393) ⇌ 1-phosphatidyl-1D-myo-inositol 3-phosphate (1-16:1, 2-16:1) (s_3569) | cytoplasm | - | - | -
1-phosphatidyl-1D-myo-inositol 3-phosphate (1-18:0, 2-16:1) transport, vacuolar membrane-Golgi membrane | 1-phosphatidyl-1D-myo-inositol 3-phosphate (1-18:0, 2-16:1) (s_3394) ⇌ 1-phosphatidyl-1D-myo-inositol 3-phosphate (1-18:0, 2-16:1) (s_3570) | cytoplasm | - | - | -
1-phosphatidyl-1D-myo-inositol 3-phosphate (1-18:1, 2-16:1) transport, vacuolar membrane-Golgi membrane | 1-phosphatidyl-1D-myo-inositol 3-phosphate (1-18:1, 2-16:1) (s_3395) ⇌ 1-phosphatidyl-1D-myo-inositol 3-phosphate (1-18:1, 2-16:1) (s_3571) | cytoplasm | - | - | -
1-phosphatidyl-1D-myo-inositol 3-phosphate (1-16:0, 2-18:1) transport, vacuolar membrane-Golgi membrane | 1-phosphatidyl-1D-myo-inositol 3-phosphate (1-16:0, 2-18:1) (s_3396) ⇌ 1-phosphatidyl-1D-myo-inositol 3-phosphate (1-16:0, 2-18:1) (s_3572) | cytoplasm | - | - | -
1-phosphatidyl-1D-myo-inositol 3-phosphate (1-16:1, 2-18:1) transport, vacuolar membrane-Golgi membrane | 1-phosphatidyl-1D-myo-inositol 3-phosphate (1-16:1, 2-18:1) (s_3397) ⇌ 1-phosphatidyl-1D-myo-inositol 3-phosphate (1-16:1, 2-18:1) (s_3573) | cytoplasm | - | - | -
1-phosphatidyl-1D-myo-inositol 3-phosphate (1-18:0, 2-18:1) transport, vacuolar membrane-Golgi membrane | 1-phosphatidyl-1D-myo-inositol 3-phosphate (1-18:0, 2-18:1) (s_3398) ⇌ 1-phosphatidyl-1D-myo-inositol 3-phosphate (1-18:0, 2-18:1) (s_3574) | cytoplasm | - | - | -
1-phosphatidyl-1D-myo-inositol 3-phosphate (1-18:1, 2-18:1) transport, vacuolar membrane-Golgi membrane | 1-phosphatidyl-1D-myo-inositol 3-phosphate (1-18:1, 2-18:1) (s_3399) ⇌ 1-phosphatidyl-1D-myo-inositol 3-phosphate (1-18:1, 2-18:1) (s_3575) | cytoplasm | - | - | -